1674828.0 (lanl/friendlyNets): Nicotinate and nicotinamide metabolism
Organism: Bacteroidales bacterium Bact_14
11 reactions and 9 genes.
The model file names no subsystems; reactions are grouped by the subsystem or pathway that their identifiers have in BiGG, VMH, KEGG or MetaCyc, so a group may be only a fragment of its pathway.

reaction | equation | compartment | EC | gene rule | PMID
Nicotinamide ribonucleotide phosphohydrolase | H2O + Nicotinamide ribonucleotide -> N-Ribosylnicotinamide + Phosphate | cytosol | 3.1.3.5 | MDA3823972.1 | -
N-Ribosylnicotinamide:orthophosphate ribosyltransferase | Phosphate + N-Ribosylnicotinamide <-> Nicotinamide + H+ + Ribose 1-phosphate | cytosol | 2.4.2.1 | MDA3821671.1 | -
Nicotinate D-ribonucleoside:orthophosphate ribosyltransferase | Phosphate + Nicotinate D-ribonucleoside <-> Niacin + H+ + Ribose 1-phosphate | cytosol | 2.4.2.1 | MDA3821671.1 | -
Nicotinamide-D-ribonucleotide amidohydrolase | H2O + Nicotinamide ribonucleotide <-> NH3 + Nicotinate ribonucleotide | cytosol | 3.5.1.42 | MDA3821730.1 | -
Nicotinate D-ribonucleotide phosphohydrolase | Nicotinate ribonucleotide + H2O -> Nicotinate D-ribonucleoside + Phosphate | cytosol | 3.1.3.5 | MDA3823972.1 or MDA3823468.1 | -
ATP:beta-D-ribosylnicotinate 5-phosphotransferase | ATP + Nicotinate D-ribonucleoside -> ADP + H+ + Nicotinate ribonucleotide | cytosol | 2.7.1.173, 2.7.1.22 | - | -
Nicotinate-nucleotide:pyrophosphate phosphoribosyltransferase (carboxylating) | Quinolinate + H+ + PRPP -> CO2 + PPi + Nicotinate ribonucleotide | cytosol | 2.4.2.19 | MDA3821859.1 | -
ATP:NAD+ 2'-phosphotransferase | ATP + NAD -> NADP + ADP + H+ | cytosol | 2.7.1.23 | MDA3822963.1 | -
L-aspartate:oxygen oxidoreductase | O2 + L-Aspartate -> Iminoaspartate + H2O2 + H+ | cytosol | 1.4.3.16 | MDA3821630.1 | -
deamido-NAD+:ammonia ligase (AMP-forming) | Deamido-NAD + ATP + NH3 -> NAD + PPi + AMP + 2 H+ | cytosol | 6.3.1.5, 6.3.5.1 | MDA3822547.1 or MDA3822025.1 | -
ATP:nicotinamide-nucleotide adenylyltransferase | ATP + Nicotinamide ribonucleotide -> NAD + PPi | cytosol | 2.7.7.1, 2.7.7.18 | - | -

Genes: MDA3823972.1, MDA3823468.1, MDA3821730.1, MDA3821859.1, MDA3821671.1, MDA3822963.1, MDA3821630.1, MDA3822547.1, MDA3822025.1